YL31 (AGStecher/OMM12-Resource): phosphatidylcholine biosynthesis III
Organism: Flavonifractor plautii
3 reactions and 1 gene.

1. S-Adenosyl-L-methionine:ethanolamine-phosphate N-methyltransferase (rxn01478_c0), EC 2.1.1.103
   S-Adenosyl-L-methionine + Phosphoethanolamine ⇌ H+ + S-Adenosyl-homocysteine + N-Methylethanolamine phosphate  (cytosol)
   Genes: QQR05498_1

2. S-Adenosyl-L-methionine:phosphodimethylethanolamine N-methyltransferase (rxn04682_c0), EC 2.1.1.103
   H+ + S-Adenosyl-homocysteine + Phosphocholine → S-Adenosyl-L-methionine + Phosphodimethylethanolamine  (cytosol)
   Genes: QQR05498_1

3. S-Adenosyl-L-methionine:methylethanolamine phosphate N-methyltransferase (rxn04681_c0), EC 2.1.1.103
   S-Adenosyl-L-methionine + N-Methylethanolamine phosphate → H+ + S-Adenosyl-homocysteine + Phosphodimethylethanolamine  (cytosol)
   Genes: QQR05498_1